AGORA2 Salmonella enterica subsp enterica serovar Poona str 2010K 2244: Ascorbate and aldarate metabolism
Organism: Salmonella enterica subsp enterica serovar Poona str 2010K 2244
8 reactions and 16 genes.

reaction | equation | compartment | EC | gene rule | PMID
2DDPENTHL: 2-Dehydro-3-deoxy-L-arabinonate hydro-lyase | 2-Dehydro-3-deoxy-L-pentonate -> 2,5-Dioxopentanoate + H2O | cytosol | 4.2.1.43 | L095_RS0117755 or WP_024155257.1 or L095_RS0118175 or WP_038805348.1 | -
ASCBPL: L-ascorbate 6-phosphate lactonase | L-ascorbate-6-phosphate + H2O -> 3-keto-L-gulonate-6-phosphate + H+ | cytosol | 3.1.1.- | L095_RS0106665 | -
GALCTD: galactarate dehydratase | D-Galactarate -> 5-Dehydro-4-deoxy-D-glucarate + H2O | cytosol | 4.2.1.42 | (L095_RS0122855 or WP_000739136.1) or (L095_RS0107735 or WP_000822143.1) | -
GLCRAL: 5-dehydro-4-deoxyglucarate aldolase | 5-Dehydro-4-deoxy-D-glucarate -> 2-Hydroxy-3-oxopropanoate + Pyruvate | cytosol | 4.1.2.20 | L095_RS0122860 | -
2DH3DGLCA: 2-dehydro-3-deoxyglucarate aldolase (EC 4.1.2.20) | 2-Hydroxy-3-oxopropanoate + Pyruvate <-> 2-Dehydro-3-deoxy-D-glucarate | cytosol | 4.1.2.20 | L095_RS0122860 | -
GLCRD: glucarate dehydratase | D-glucarate(2-) -> 5-Dehydro-4-deoxy-D-glucarate + H2O | cytosol | 4.2.1.40 | (WP_000107109.1 or WP_071601535.1 or L095_RS0103580) or WP_000282953.1 | -
GLCRHL: D-glucarate hydro-lyase | D-glucarate(2-) -> 2-Dehydro-3-deoxy-D-glucarate + H2O | cytosol | 4.2.1.40 | (WP_000107109.1 or WP_071601535.1 or L095_RS0103580) or WP_000282953.1 | -
LGCN14LACH: L-Gulono-1,4-lactone lactonohydrolase | L-gulono-1,4-lactone + H2O <-> L-gulonate + H+ | cytosol | - | WP_000560524.1 or WP_001538256.1 | -

Genes: L095_RS0117755, WP_024155257.1, L095_RS0118175, WP_038805348.1, L095_RS0122860, L095_RS0106665, L095_RS0122855, WP_000739136.1, L095_RS0107735, WP_000822143.1, WP_000107109.1, WP_071601535.1, L095_RS0103580, WP_000282953.1, WP_000560524.1, WP_001538256.1